# Teichoic acid biosynthesis - Mycobacterium tuberculosis Beijing/NITR203
KEGG pathway mtj00552
Organism: Mycobacterium tuberculosis Beijing/NITR203 (Prokaryotes > Bacteria > Actinomycetota > Mycobacterium)
Derived from the reference map by orthology, which does not show that the pathway is active here.
Class: Metabolism > Glycan biosynthesis and metabolism

## Reactions
  di-trans,poly-cis-Undecaprenyl diphosphate => di-trans,poly-cis-Undecaprenyl phosphate. di-trans,poly-cis-Undecaprenyl diphosphate + H2O <=> di-trans,poly-cis-Undecaprenyl phosphate + Orthophosphate (R05627, EC 3.6.1.27). Catalysed by undecaprenyl-diphosphatase: J112_11445.
  UDP-N-acetyl-D-glucosamine + di-trans,poly-cis-Undecaprenyl phosphate => N-Acetyl-alpha-D-glucosaminyl-diphospho-ditrans,octacis-undecaprenol. UDP-N-acetyl-D-glucosamine + di-trans,poly-cis-Undecaprenyl phosphate <=> N-Acetyl-alpha-D-glucosaminyl-diphospho-ditrans,octacis-undecaprenol + UMP (R12859, EC 2.7.8.33). Catalysed by UDP-GlcNAc:undecaprenyl-phosphate/decaprenyl-phosphate GlcNAc-1-phosphate transferase: J112_07015.
